1752-0509-4-140-s5 (pvilaca/metabolicmodels): IMP Biosynthesis
Organism: Mus musculus
10 reactions and 6 genes.

- gln-L(c) + H2O + 5-Phospho-alpha-D-ribose 1-diphosphate => glu-L(c) + Diphosphate + 5-Phospho-beta-D-ribosylamine in the cytosol. Glutamine phosphoribosyldiphosphate amidotransferase (EC 2.4.2.14), encoded by Ppat.
- ATP C10H12N5O13P3 + Glycine + 5-Phospho-beta-D-ribosylamine <=> ADP C10H12N5O10P2 + N1-(5-Phospho-D-ribosyl)glycinamide + H+ + Phosphate in the cytosol. Phosphoribosylglycinamide synthase (EC 6.3.4.13), encoded by (Gart) or (Gart).
- 10-Formyltetrahydrofolate + N1-(5-Phospho-D-ribosyl)glycinamide <=> N2-Formyl-N1-(5-phospho-D-ribosyl)glycinamide + H+ + 5,6,7,8-Tetrahydrofolate in the cytosol. Phosphoribosylglycinamide formyltransferase (EC 2.1.2.2), encoded by (Gart) or (Gart).
- ATP C10H12N5O13P3 + N2-Formyl-N1-(5-phospho-D-ribosyl)glycinamide + gln-L(c) + H2O => ADP C10H12N5O10P2 + 2-(Formamido)-N1-(5-phospho-D-ribosyl)acetamidine + glu-L(c) + H+ + Phosphate in the cytosol. Phosphoribosylformylglycinamidine synthase (EC 6.3.5.3), encoded by Pfas.
- ATP C10H12N5O13P3 + 2-(Formamido)-N1-(5-phospho-D-ribosyl)acetamidine => ADP C10H12N5O10P2 + 5-amino-1-(5-phospho-D-ribosyl)imidazole + 2 H+ + Phosphate in the cytosol. Phosphoribosylaminoimidazole synthase (EC 6.3.3.1), encoded by (Gart) or (Gart).
- 5-amino-1-(5-phospho-D-ribosyl)imidazole + CO2 <=> 5-amino-1-(5-phospho-D-ribosyl)imidazole-4-carboxylate + H+ in the cytosol. Phosphoribosylaminoimidazole carboxylase (EC 4.1.1.21), encoded by Paics.
- 5-amino-1-(5-phospho-D-ribosyl)imidazole-4-carboxylate + asp-L(c) + ATP C10H12N5O13P3 <=> (S)-2-[5-Amino-1-(5-phospho-D-ribosyl)imidazole-4-carboxamido]succinate + ADP C10H12N5O10P2 + H+ + Phosphate in the cytosol. PRASCS, encoded by Paics.
- (S)-2-[5-Amino-1-(5-phospho-D-ribosyl)imidazole-4-carboxamido]succinate => 5-Amino-1-(5-Phospho-D-ribosyl)imidazole-4-carboxamide + Fumarate in the cytosol. ADSL2, encoded by (Adsl) or (Adsl).
- 10-Formyltetrahydrofolate + 5-Amino-1-(5-Phospho-D-ribosyl)imidazole-4-carboxamide <=> 5-Formamido-1-(5-phospho-D-ribosyl)imidazole-4-carboxamide + 5,6,7,8-Tetrahydrofolate in the cytosol. Phosphoribosylaminoimidazolecarboxamide formyltransferase (EC 2.1.2.3), encoded by Atic.
- H2O + IMP C10H11N4O8P <=> 5-Formamido-1-(5-phospho-D-ribosyl)imidazole-4-carboxamide in the cytosol. IMP cyclohydrolase (EC 2.1.2.3, 3.5.4.10), encoded by Atic.

Genes: Adsl, Atic, Paics, Gart, Ppat, Pfas